A KEGG organism pathway
Organism: Haloplanus rubicundus CBA1113 (Prokaryotes > Archaea > Methanobacteriota > Haloplanus) (part 2 of 2)
The steps and any description are KEGG's general ones. This genome's genes are matched to them by orthology.

Further reactions:
* Nitrite <=> Nitric oxide. Nitric oxide + H2O + Oxidized azurin <=> Nitrite + Reduced azurin + H+ (R00785, EC 1.7.2.1). Catalysed by nitrite reductase (NO-forming): nirK.
* Nitrite <=> Ammonia. Ammonia + 2 H2O + 6 Oxidized ferredoxin <=> Nitrite + 6 Reduced ferredoxin + 6 H+ (R00790, EC 1.7.7.1). Catalysed by ferredoxin-nitrite reductase: DU500_03060.
* (Z)-But-2-ene-1,2,3-tricarboxylate <=> (2S,3R)-3-Hydroxybutane-1,2,3-tricarboxylate. (2S,3R)-3-Hydroxybutane-1,2,3-tricarboxylate <=> (Z)-But-2-ene-1,2,3-tricarboxylate + H2O (R04425, EC 4.2.1.99). Catalysed by aconitate hydratase A / 2-methylisocitrate dehydratase: DU500_04630.
* Nitric oxide <=> Nitrous oxide. 2 Nitric oxide + 2 Ferrocytochrome c + 2 H+ <=> Nitrous oxide + 2 Ferricytochrome c + H2O (R00294, EC 1.7.2.5). Catalysed by nitric oxide reductase subunit B: DU500_13730.
* Acetaldehyde <=> Acetate. Acetaldehyde + NAD+ + H2O <=> Acetate + NADH + H+ (R00710, EC 1.2.1.3). Catalysed by aldehyde dehydrogenase (NAD+): DU500_09720.
* Acetate <=> Acetyl-CoA. ATP + Acetate + CoA <=> ADP + Acetyl-CoA + Orthophosphate (R00229, EC 6.2.1.13). Catalysed by acetate---CoA ligase (ADP-forming): DU500_00890, DU500_02710, DU500_07995, DU500_11630.
* Pyruvate <=> Phosphoenolpyruvate. ATP + Pyruvate <=> ADP + Phosphoenolpyruvate (R00200, EC 2.7.1.40). Catalysed by pyruvate kinase: pyk (DU500_07120).
* Phosphoenolpyruvate <=> Enolpyruvoyl-2-diphospho-5'-guanosine. Phosphoenolpyruvate + GTP <=> Enolpyruvoyl-2-diphospho-5'-guanosine + Diphosphate (R12646, EC 2.7.7.105). Catalysed by 2-phospho-L-lactate/phosphoenolpyruvate guanylyltransferase: cofC.
* Enolpyruvoyl-2-diphospho-5'-guanosine + 7,8-Didemethyl-8-hydroxy-5-deazariboflavin <=> Dehydro coenzyme F420-0. Enolpyruvoyl-2-diphospho-5'-guanosine + 7,8-Didemethyl-8-hydroxy-5-deazariboflavin <=> GMP + Dehydro coenzyme F420-0 (R12648, EC 2.7.8.28). Catalysed by LPPG:FO 2-phospho-L-lactate transferase: DU500_13495.
* Pyruvate <=> Acetyl-CoA. Pyruvate + CoA + NAD+ <=> Acetyl-CoA + CO2 + NADH + H+ (R00209, EC 1.2.1.104). Catalysed by pyruvate dehydrogenase E1 component subunit alpha: pdhA (DU500_02500), pdhA (DU500_09610); pyruvate dehydrogenase E1 component subunit beta: DU500_02495; dihydrolipoyl dehydrogenase: lpdA (DU500_02415); pyruvate dehydrogenase E2 component (dihydrolipoyllysine-residue acetyltransferase): DU500_02490.
* (S)-3-Hydroxybutanoyl-CoA <=> Acetoacetyl-CoA. (S)-3-Hydroxybutanoyl-CoA + NADP+ <=> Acetoacetyl-CoA + NADPH + H+ (R01976, EC 1.1.1.157). Catalysed by 3-hydroxybutyryl-CoA dehydrogenase: DU500_02340, DU500_06960, DU500_12960.
* L-Glutamate <=> L-Glutamine. 2 L-Glutamate + 2 Oxidized ferredoxin <=> L-Glutamine + 2-Oxoglutarate + 2 Reduced ferredoxin + 2 H+ (R00021, EC 1.4.7.1). Catalysed by glutamate synthase (ferredoxin): DU500_08410.
* L-Glutamate <=> 2-Oxoglutarate. L-Glutamate + NAD+ + H2O <=> 2-Oxoglutarate + Ammonia + NADH + H+ (R00243, EC 1.4.1.2, 1.4.1.3). Catalysed by glutamate dehydrogenase: DU500_12460; glutamate dehydrogenase (NAD(P)+): DU500_12925.
* 2-Oxoglutarate <=> Succinyl-CoA. 2-Oxoglutarate + CoA + NAD+ <=> Succinyl-CoA + CO2 + NADH + H+ (R08549, EC 1.2.1.105). Catalysed by dihydrolipoyl dehydrogenase: lpdA.
* L-Glutamate <=> L-Glutamyl-tRNA(Glu). tRNA(Glu) + L-Glutamate + ATP <=> L-Glutamyl-tRNA(Glu) + Diphosphate + AMP (R05578, EC 6.1.1.17). Catalysed by glutamyl-tRNA synthetase: DU500_10110.
* L-Glutamyl-tRNA(Glu) <=> (S)-4-Amino-5-oxopentanoate. L-Glutamyl-tRNA(Glu) + NADPH + H+ <=> (S)-4-Amino-5-oxopentanoate + tRNA(Glu) + NADP+ (R04109, EC 1.2.1.70). Catalysed by glutamyl-tRNA reductase: DU500_00155.
* (S)-4-Amino-5-oxopentanoate <=> 5-Aminolevulinate. 5-Aminolevulinate <=> (S)-4-Amino-5-oxopentanoate (R02272, EC 5.4.3.8). Catalysed by glutamate-1-semialdehyde 2,1-aminomutase: DU500_03625.
* 5-Aminolevulinate <=> Porphobilinogen. 2 5-Aminolevulinate <=> Porphobilinogen + 2 H2O (R00036, EC 4.2.1.24). Catalysed by porphobilinogen synthase: DU500_03635.
* Porphobilinogen <=> Hydroxymethylbilane. 4 Porphobilinogen + H2O <=> Hydroxymethylbilane + 4 Ammonia (R00084, EC 2.5.1.61). Catalysed by hydroxymethylbilane synthase: DU500_03620.
* Hydroxymethylbilane <=> Uroporphyrinogen III. Hydroxymethylbilane <=> Uroporphyrinogen III + H2O (R03165, EC 4.2.1.75). Catalysed by uroporphyrinogen-III synthase: DU500_03615.
* Uroporphyrinogen III <=> Precorrin 2. 2 S-Adenosyl-L-methionine + Uroporphyrinogen III <=> 2 S-Adenosyl-L-homocysteine + Precorrin 2 (R03194, EC 2.1.1.107). Catalysed by uroporphyrin-III C-methyltransferase: cobA (DU500_03050).
* Isocitrate <=> Glyoxylate. Isocitrate <=> Succinate + Glyoxylate (R00479, EC 4.1.3.1). Catalysed by isocitrate/methylisocitrate lyase: DU500_05000.
* 3-Phospho-D-glycerate <=> 3-Phosphonooxypyruvate. 3-Phospho-D-glycerate + NAD+ <=> 3-Phosphonooxypyruvate + NADH + H+ (R01513, EC 1.1.1.95). Catalysed by D-3-phosphoglycerate dehydrogenase / 2-oxoglutarate reductase: DU500_01455, DU500_02355, DU500_02975, DU500_10795.
* Glycerone phosphate <=> Methylglyoxal. Glycerone phosphate <=> Methylglyoxal + Orthophosphate (R01016, EC 4.2.3.3). Catalysed by methylglyoxal synthase: DU500_06785.
* D-Ribose 5-phosphate <=> 5-Phospho-alpha-D-ribose 1-diphosphate. ATP + D-Ribose 5-phosphate <=> AMP + 5-Phospho-alpha-D-ribose 1-diphosphate (R01049, EC 2.7.6.1). Catalysed by ribose-phosphate pyrophosphokinase: DU500_02280.
* L-Serine <=> O-Acetyl-L-serine. L-Serine + Acetyl-CoA <=> O-Acetyl-L-serine + CoA (R00586, EC 2.3.1.30). Catalysed by serine O-acetyltransferase: DU500_02370.
* Hydrogen sulfide + O-Acetyl-L-serine <=> Acetate + L-Cysteine. O-Acetyl-L-serine + Hydrogen sulfide <=> L-Cysteine + Acetate (R00897, EC 2.5.1.47). Catalysed by cysteine synthase: cysK (DU500_03605), DU500_10340.
* L-Serine <=> 5,10-Methylenetetrahydromethanopterin. L-Serine + 5,6,7,8-Tetrahydromethanopterin <=> 5,10-Methylenetetrahydromethanopterin + Glycine + H2O (R09099, EC 2.1.2.1). Catalysed by glycine hydroxymethyltransferase: DU500_02420, DU500_16020.
* 2-Phospho-D-glycerate <=> 3-Phospho-D-glycerate (R01518, EC 5.4.2.11, 5.4.2.12). Catalysed by 2,3-bisphosphoglycerate-independent phosphoglycerate mutase: DU500_16375; 2,3-bisphosphoglycerate-dependent phosphoglycerate mutase: DU500_02640.
* alpha-D-Glucose 6-phosphate <=> beta-D-Fructose 6-phosphate (R02740, EC 5.3.1.9). Catalysed by glucose-6-phosphate isomerase: DU500_05680.
* Formate <=> CO2. Formate + NAD+ <=> H+ + CO2 + NADH (R00519, EC 1.17.1.9). Catalysed by formate dehydrogenase major subunit: DU500_15580; formate dehydrogenase iron-sulfur subunit: DU500_15585.
* Formate <=> CO2. Formate + Coenzyme F420 <=> CO2 + Reduced coenzyme F420 (R10797, EC 1.17.98.3). Catalysed by formate dehydrogenase (coenzyme F420) alpha subunit: DU500_00415, DU500_03330.
* 2,3-Dihydroxytoluene <=> 2-Hydroxy-6-keto-2,4-heptadienoate. 2,3-Dihydroxytoluene + Oxygen <=> 2-Hydroxy-6-keto-2,4-heptadienoate (R04089, EC 1.13.11.2). Catalysed by catechol 2,3-dioxygenase: DU500_16200.
* Formaldehyde <=> Formate. Formaldehyde + NAD+ + H2O <=> Formate + NADH + H+ (R00604, EC 1.2.1.46). Catalysed by glutathione-independent formaldehyde dehydrogenase: DU500_11965.
* L-Aspartate 4-semialdehyde <=> (2S,4S)-4-Hydroxy-2,3,4,5-tetrahydrodipicolinate. L-Aspartate 4-semialdehyde + Pyruvate <=> (2S,4S)-4-Hydroxy-2,3,4,5-tetrahydrodipicolinate + H2O (R10147, EC 4.3.3.7). Catalysed by 4-hydroxy-tetrahydrodipicolinate synthase: DU500_12040, DU500_16935.
* Urate <=> 5-Hydroxyisourate. Urate + Oxygen + H2O <=> 5-Hydroxyisourate + Hydrogen peroxide (R02106, EC 1.7.3.3). Catalysed by urate oxidase / 2-oxo-4-hydroxy-4-carboxy-5-ureidoimidazoline decarboxylase: pucL (DU500_08200).
* 5-Hydroxyisourate <=> 5-Hydroxy-2-oxo-4-ureido-2,5-dihydro-1H-imidazole-5-carboxylate. 5-Hydroxyisourate + H2O <=> 5-Hydroxy-2-oxo-4-ureido-2,5-dihydro-1H-imidazole-5-carboxylate (R06601, EC 3.5.2.17). Catalysed by 5-hydroxyisourate hydrolase: uraH (DU500_08205).
* 5-Hydroxy-2-oxo-4-ureido-2,5-dihydro-1H-imidazole-5-carboxylate <=> (S)-Allantoin. 5-Hydroxy-2-oxo-4-ureido-2,5-dihydro-1H-imidazole-5-carboxylate <=> (S)-Allantoin + CO2 (R06604, EC 4.1.1.97). Catalysed by urate oxidase / 2-oxo-4-hydroxy-4-carboxy-5-ureidoimidazoline decarboxylase: pucL.
* Ammonia <=> L-Glutamine. ATP + L-Glutamate + Ammonia <=> ADP + Orthophosphate + L-Glutamine (R00253, EC 6.3.1.2). Catalysed by glutamine synthetase: glnA (DU500_02075), DU500_02455.
* 1,3,7-Trimethyluric acid <=> 3,6,8-Trimethylallantoin. 1,3,7-Trimethyluric acid + Oxygen + 2 H2O <=> 3,6,8-Trimethylallantoin + CO2 + Hydrogen peroxide (R07981, EC 1.7.3.3). Catalysed by urate oxidase / 2-oxo-4-hydroxy-4-carboxy-5-ureidoimidazoline decarboxylase: pucL.
* Acrylic acid <=> Acrylamide. Acrylic acid + Ammonia <=> Acrylamide + H2O (R05551, EC 3.5.1.4). Catalysed by amidase: DU500_06370.
* Hydrogen sulfide <=> Polysulfide. n Hydrogen sulfide + n Quinone <=> Polysulfide + n Hydroquinone (R10152, EC 1.8.5.4). Catalysed by sulfide:quinone oxidoreductase: DU500_02560.
* Methanethiol <=> Hydrogen sulfide. Methanethiol + Oxygen + H2O <=> Hydrogen sulfide + Formaldehyde + Hydrogen peroxide (R01851, EC 1.8.3.4). Catalysed by methanethiol oxidase: DU500_10170.
* Thiosulfate <=> Sulfite. Thiosulfate + Cyanide ion <=> Sulfite + Thiocyanate (R01931, EC 2.8.1.1). Catalysed by thiosulfate/3-mercaptopyruvate sulfurtransferase: DU500_03390, DU500_03395.
* UDP-glucose <=> UDP-glucuronate. UDP-glucose + H2O + 2 NAD+ <=> UDP-glucuronate + 2 NADH + 2 H+ (R00286, EC 1.1.1.22). Catalysed by UDPglucose 6-dehydrogenase: DU500_15325.
* O-Phospho-L-serine <=> L-Serine. O-Phospho-L-serine + H2O <=> L-Serine + Orthophosphate (R00582, EC 3.1.3.3). Catalysed by phosphoserine phosphatase: serB (DU500_02970).
* Ethanol <=> Acetaldehyde. Ethanol + NAD+ <=> Acetaldehyde + NADH + H+ (R00754, EC 1.1.1.1). Catalysed by alcohol dehydrogenase, propanol-preferring: DU500_16330.
* D-Fructose <=> D-Fructose 1-phosphate. ATP + D-Fructose <=> ADP + D-Fructose 1-phosphate (R00866, EC 2.7.1.3). Catalysed by ketohexokinase: DU500_14470.
* D-Fructose 1-phosphate <=> Glycerone phosphate. D-Fructose 1-phosphate <=> Glycerone phosphate + D-Glyceraldehyde (R02568, EC 4.1.2.13). Catalysed by fructose-bisphosphate aldolase, class I: DU500_12945; fructose-bisphosphate aldolase / 2-amino-3,7-dideoxy-D-threo-hept-6-ulosonate synthase: DU500_08665.
* beta-D-Glucose <=> beta-D-Glucose 6-phosphate. ATP + beta-D-Glucose <=> ADP + beta-D-Glucose 6-phosphate (R01600, EC 2.7.1.2). Catalysed by glucokinase: DU500_01095.
* alpha-D-Glucose <=> alpha-D-Glucose 6-phosphate. ATP + alpha-D-Glucose <=> ADP + alpha-D-Glucose 6-phosphate (R01786, EC 2.7.1.2). Catalysed by glucokinase: DU500_01095.
* D-Glucose 1-phosphate <=> alpha-D-Glucose 6-phosphate (R00959, EC 5.4.2.2). Catalysed by phosphomannomutase / phosphoglucomutase: glmM (DU500_02380).
* Benzoyl phosphate <=> Benzoate. Benzoyl phosphate + H2O <=> Benzoate + Orthophosphate (R01421, EC 3.6.1.7). Catalysed by acylphosphatase: DU500_14375.
* Pyridoxine <=> Pyridoxal. Pyridoxine + NADP+ <=> Pyridoxal + NADPH + H+ (R01708, EC 1.1.1.65). Catalysed by pyridoxine 4-dehydrogenase: DU500_10370.
* L-Homoserine <=> O-Phospho-L-homoserine. ATP + L-Homoserine <=> ADP + O-Phospho-L-homoserine (R01771, EC 2.7.1.39). Catalysed by homoserine kinase: DU500_00125.
* O-Phospho-L-homoserine <=> L-Threonine. O-Phospho-L-homoserine + H2O <=> L-Threonine + Orthophosphate (R01466, EC 4.2.3.1). Catalysed by threonine synthase: DU500_02995, DU500_04535, DU500_09585.
* L-Threonine <=> Glycine. L-Threonine <=> Glycine + Acetaldehyde (R00751, EC 4.1.2.48). Catalysed by threonine aldolase: DU500_02055.
* L-Homoserine <=> L-Aspartate 4-semialdehyde. L-Homoserine + NAD+ <=> L-Aspartate 4-semialdehyde + NADH + H+ (R01773, EC 1.1.1.3). Catalysed by homoserine dehydrogenase: DU500_01180.
* L-Homoserine <=> L-Aspartate 4-semialdehyde. L-Homoserine + NADP+ <=> L-Aspartate 4-semialdehyde + NADPH + H+ (R01775, EC 1.1.1.3). Catalysed by homoserine dehydrogenase: DU500_01180.
* L-Homoserine <=> O-Succinyl-L-homoserine. Succinyl-CoA + L-Homoserine <=> CoA + O-Succinyl-L-homoserine (R01777, EC 2.3.1.46). Catalysed by homoserine O-acetyltransferase/O-succinyltransferase: metX (DU500_02930), DU500_03495.
* L-Rhamnonate <=> 2-Dehydro-3-deoxy-L-rhamnonate. L-Rhamnonate <=> 2-Dehydro-3-deoxy-L-rhamnonate + H2O (R03774, EC 4.2.1.90). Catalysed by L-rhamnonate dehydratase: DU500_06895.
* N-Succinyl-LL-2,6-diaminoheptanedioate <=> LL-2,6-Diaminoheptanedioate. N-Succinyl-LL-2,6-diaminoheptanedioate + H2O <=> Succinate + LL-2,6-Diaminoheptanedioate (R02734, EC 3.5.1.18). Catalysed by succinyl-diaminopimelate desuccinylase: DU500_07930, DU500_07935, DU500_12065, DU500_12660.
* LL-2,6-Diaminoheptanedioate <=> meso-2,6-Diaminoheptanedioate (R02735, EC 5.1.1.7). Catalysed by diaminopimelate epimerase: dapF (DU500_12060).
* meso-2,6-Diaminoheptanedioate <=> L-Lysine. meso-2,6-Diaminoheptanedioate <=> L-Lysine + CO2 (R00451, EC 4.1.1.20). Catalysed by diaminopimelate decarboxylase: lysA (DU500_12055).
* 2,3,4,5-Tetrahydrodipicolinate <=> (2S,4S)-4-Hydroxy-2,3,4,5-tetrahydrodipicolinate. 2,3,4,5-Tetrahydrodipicolinate + NAD+ + H2O <=> (2S,4S)-4-Hydroxy-2,3,4,5-tetrahydrodipicolinate + NADH + H+ (R04198, EC 1.17.1.8). Catalysed by 4-hydroxy-tetrahydrodipicolinate reductase: dapB (DU500_12045).
* 2,3,4,5-Tetrahydrodipicolinate <=> (2S,4S)-4-Hydroxy-2,3,4,5-tetrahydrodipicolinate. 2,3,4,5-Tetrahydrodipicolinate + NADP+ + H2O <=> (2S,4S)-4-Hydroxy-2,3,4,5-tetrahydrodipicolinate + NADPH + H+ (R04199, EC 1.17.1.8). Catalysed by 4-hydroxy-tetrahydrodipicolinate reductase: dapB.
* 2,3,4,5-Tetrahydrodipicolinate <=> N-Succinyl-2-L-amino-6-oxoheptanedioate. Succinyl-CoA + 2,3,4,5-Tetrahydrodipicolinate + H2O <=> CoA + N-Succinyl-2-L-amino-6-oxoheptanedioate (R04365, EC 2.3.1.117). Catalysed by 2,3,4,5-tetrahydropyridine-2,6-dicarboxylate N-succinyltransferase: DU500_12050.
* 3-Sulfocatechol <=> 2-Hydroxymuconate. 3-Sulfocatechol + Oxygen + H2O <=> 2-Hydroxymuconate + Sulfite (R07795, EC 1.13.11.2). Catalysed by catechol 2,3-dioxygenase: DU500_16200.
* Ethanol <=> Acetaldehyde. Ethanol + 2 Ferricytochrome c <=> 2 Ferrocytochrome c + Acetaldehyde + 2 H+ (R05198, EC 1.1.2.8). Catalysed by alcohol dehydrogenase (cytochrome c): DU500_00400.
* 2-Chloroethanol <=> Chloroacetaldehyde. 2-Chloroethanol + 2 Ferricytochrome c <=> Chloroacetaldehyde + 2 Ferrocytochrome c + 2 H+ (R05285, EC 1.1.2.8). Catalysed by alcohol dehydrogenase (cytochrome c): DU500_00400.
* Chloroacetaldehyde <=> Chloroacetic acid. Chloroacetaldehyde + NAD+ + H2O <=> Chloroacetic acid + NADH + H+ (R05286, EC 1.2.1.3). Catalysed by aldehyde dehydrogenase (NAD+): DU500_09720.
* Chloroacetic acid <=> Glycolate. Chloroacetic acid + H2O <=> Glycolate + Hydrochloric acid (R05287, EC 3.8.1.2). Catalysed by 2-haloacid dehalogenase: DU500_09860.
* trans-3-Chloro-2-propene-1-ol <=> trans-3-Chloroallyl aldehyde. trans-3-Chloro-2-propene-1-ol + NAD+ <=> trans-3-Chloroallyl aldehyde + NADH + H+ (R05233, EC 1.1.1.1). Catalysed by alcohol dehydrogenase, propanol-preferring: DU500_16330.
* trans-3-Chloroallyl aldehyde <=> trans-3-Chloroacrylic acid. trans-3-Chloroallyl aldehyde + H2O <=> trans-3-Chloroacrylic acid + 2 H+ (R05237, EC 1.2.1.3). Catalysed by aldehyde dehydrogenase (NAD+): DU500_09720.
* cis-3-Chloro-2-propene-1-ol <=> cis-3-Chloroallyl aldehyde. cis-3-Chloro-2-propene-1-ol + NAD+ <=> cis-3-Chloroallyl aldehyde + NADH + H+ (R05234, EC 1.1.1.1). Catalysed by alcohol dehydrogenase, propanol-preferring: DU500_16330.
* cis-3-Chloroallyl aldehyde <=> cis-3-Chloroacrylic acid. cis-3-Chloroallyl aldehyde + H2O <=> cis-3-Chloroacrylic acid + 2 H+ (R05238, EC 1.2.1.3). Catalysed by aldehyde dehydrogenase (NAD+): DU500_09720.
* 3-Vinylcatechol <=> 2-Hydroxy-6-oxoocta-2,4,7-trienoate. 3-Vinylcatechol + Oxygen <=> 2-Hydroxy-6-oxoocta-2,4,7-trienoate (R05404, EC 1.13.11.2). Catalysed by catechol 2,3-dioxygenase: DU500_16200.
* 4-Chlorocatechol <=> 5-Chloro-2-hydroxymuconic semialdehyde. 4-Chlorocatechol + Oxygen <=> 5-Chloro-2-hydroxymuconic semialdehyde (R05406, EC 1.13.11.2). Catalysed by catechol 2,3-dioxygenase: DU500_16200.
* 1-Hydroxymethylnaphthalene <=> 1-Naphthaldehyde. 1-Hydroxymethylnaphthalene + NAD+ <=> 1-Naphthaldehyde + NADH + H+ (R06917, EC 1.1.1.1). Catalysed by alcohol dehydrogenase, propanol-preferring: DU500_16330.
* (2-Naphthyl)methanol <=> 2-Naphthaldehyde. (2-Naphthyl)methanol + NAD+ <=> 2-Naphthaldehyde + NADH + H+ (R06927, EC 1.1.1.1). Catalysed by alcohol dehydrogenase, propanol-preferring: DU500_16330.
* 2-Phenylacetamide <=> Phenylacetic acid. 2-Phenylacetamide + H2O <=> Phenylacetic acid + Ammonia (R02540, EC 3.5.1.4). Catalysed by amidase: DU500_06370.
* Phenylacetonitrile <=> Phenylacetic acid. Phenylacetonitrile + 2 H2O <=> Phenylacetic acid + Ammonia (R07855, EC 3.5.5.1). Catalysed by nitrilase: DU500_09300.
* Benzonitrile <=> Benzoate. Benzonitrile + 2 H2O <=> Benzoate + Ammonia (R05591, EC 3.5.5.1). Catalysed by nitrilase: DU500_09300.
* Benzamide <=> Benzoate. Benzamide + H2O <=> Benzoate + Ammonia (R05590, EC 3.5.1.4). Catalysed by amidase: DU500_06370.
* 2,4-Diamino-6-nitrotoluene <=> 2,4-Diamino-6-hydroxylaminotoluene (R08034, EC 1.2.7.1). Catalysed by pyruvate ferredoxin oxidoreductase alpha subunit: DU500_09330; pyruvate ferredoxin oxidoreductase beta subunit: DU500_09325.
* Links (R)-(+)-Citronellal and Citronellate. (R)-(+)-Citronellal + NAD+ + H2O <=> Citronellate + NADH + H+ (R08087, EC 1.2.1.-). Catalysed by citronellol/citronellal dehydrogenase: DU500_11600.
* Links (S)-(-)-Citronellal and Citronellate. (S)-(-)-Citronellal + NAD+ + H2O <=> Citronellate + NADH + H+ (R08096, EC 1.2.1.-). Catalysed by citronellol/citronellal dehydrogenase: DU500_11600.
* Links beta-Citronellol and (R)-(+)-Citronellal. beta-Citronellol + NAD+ <=> (R)-(+)-Citronellal + NADH + H+ (R10125, EC 1.1.1.-). Catalysed by citronellol/citronellal dehydrogenase: DU500_11600.
* Links (-)-Citronellol and (S)-(-)-Citronellal. (-)-Citronellol + NAD+ <=> (S)-(-)-Citronellal + NADH + H+ (R10126, EC 1.1.1.-). Catalysed by citronellol/citronellal dehydrogenase: DU500_11600.

Other genes on the map:
* DU500_00445: cupin domain-containing protein [K26933; EC 4.2.99.25]
* DU500_05580: cupin domain-containing protein [K26933; EC 4.2.99.25]

This pathway is Microbial metabolism in diverse environments - Haloplanus rubicundus CBA1113.
KEGG pathway haj01120

Modules complete in this genome:
* F420 biosynthesis, archaea (M00378)
* CAM (Crassulacean acid metabolism), dark (M00168)

Related pathways:
* Glycolysis / Gluconeogenesis; Citrate cycle (TCA cycle); Pentose phosphate pathway; Fructose and mannose metabolism; Ascorbate and aldarate metabolism; Purine metabolism; Glycine, serine and threonine metabolism; Lysine biosynthesis; Lysine degradation; Tyrosine metabolism; Phenylalanine metabolism; Chlorocyclohexane and chlorobenzene degradation; Benzoate degradation; Fluorobenzoate degradation; Inositol phosphate metabolism; Pyruvate metabolism; Xylene degradation; Toluene degradation; Chloroalkane and chloroalkene degradation; Aminobenzoate degradation; Glyoxylate and dicarboxylate metabolism; Styrene degradation; Methane metabolism; Carbon fixation by Calvin cycle; Other carbon fixation pathways; Vitamin B6 metabolism; Nicotinate and nicotinamide metabolism; Pinene, camphor and geraniol degradation; Nitrogen metabolism; Sulfur metabolism
